AGORA 1.03 Coprococcus eutactus ATCC 27759: Fatty acid synthesis
Organism: Coprococcus eutactus ATCC 27759
68 reactions and 10 genes.

reaction | equation | compartment | EC | gene rule | PMID
3OAS100: 3-oxoacyl-[acyl-carrier-protein] synthase (n-C10:0) | H+ + Malonyl-[acyl-carrier protein] + Octanoyl-ACP (n-C8:0ACP) → 3-Oxodecanoyl-[acyl-carrier protein] + acyl carrier protein + CO2 | cytosol | 2.3.1.86 | 411474.6.peg.1608 and 411474.6.peg.1737 and 411474.6.peg.1740 | -
3OAR100: 3-oxoacyl-[acyl-carrier-protein] reductase (n-C10:0) | 3-Oxodecanoyl-[acyl-carrier protein] + H+ + NADPH ⇌ (R)-3-Hydroxydecanoyl-[acyl-carrier protein] + NADP+ | cytosol | 1.1.1.100, 2.3.1.-, 2.3.1.85 | 411474.6.peg.1283 or 411474.6.peg.1402 or 411474.6.peg.1611 | -
AACPS7: acyl-[acyl-carrier-protein] synthetase  (n-C12:0) | acyl carrier protein + ATP + laurate → AMP + Dodecanoyl-ACP (n-C12:0ACP) + Diphosphate | cytosol | 6.2.1. | - | -
3OAS140: 3-oxoacyl-[acyl-carrier-protein] synthase (n-C14:0) | Dodecanoyl-ACP (n-C12:0ACP) + H+ + Malonyl-[acyl-carrier protein] → 3-Oxotetradecanoyl-[acyl-carrier protein] + acyl carrier protein + CO2 | cytosol | 2.3.1.86 | 411474.6.peg.1608 and 411474.6.peg.1737 and 411474.6.peg.1740 | -
3OAR140: 3-oxoacyl-[acyl-carrier-protein] reductase (n-C14:0) | 3-Oxotetradecanoyl-[acyl-carrier protein] + H+ + NADPH ⇌ (R)-3-Hydroxytetradecanoyl-[acyl-carrier protein] + NADP+ | cytosol | 1.1.1.100, 2.3.1.-, 2.3.1.85 | 411474.6.peg.1283 or 411474.6.peg.1402 or 411474.6.peg.1611 | -
3OAS10M11: 10-methyl-undecanoyl-ACPmalonyl-[acyl-carrier-protein] C-acyltransferase (decarboxylating) | 10-methyl-undecanoyl-ACP + H+ + Malonyl-[acyl-carrier protein] → 12-methyl-3-oxo-tridecanoyl-ACP + acyl carrier protein + CO2 | cytosol | - | 411474.6.peg.1608 and 411474.6.peg.1737 and 411474.6.peg.1740 | -
3OAR12M13: 12-methyl-3-oxo-tridecanoyl-ACPNADP+ oxidoreductase | 12-methyl-3-oxo-tridecanoyl-ACP + H+ + NADPH ⇌ 12-methyl-3-hydroxy-tridecanoyl-ACP + NADP+ | cytosol | - | 411474.6.peg.1283 or 411474.6.peg.1402 or 411474.6.peg.1611 | -
3OAS10M12: 10-methyl-dodecanoyl-ACPmalonyl-[acyl-carrier-protein] C-acyltransferase (decarboxylating) | 10-methyl-dodecanoyl-ACP + H+ + Malonyl-[acyl-carrier protein] → 12-methyl-3-oxo-tetra-decanoyl-ACP + acyl carrier protein + CO2 | cytosol | - | 411474.6.peg.1608 and 411474.6.peg.1737 and 411474.6.peg.1740 | -
3OAR12M14: 12-methyl-3-oxo-tetra-decanoyl-ACPNADP+ oxidoreductase | 12-methyl-3-oxo-tetra-decanoyl-ACP + H+ + NADPH ⇌ 12-methyl-3-hydroxy-tetra-decanoyl-ACP + NADP+ | cytosol | - | 411474.6.peg.1283 or 411474.6.peg.1402 or 411474.6.peg.1611 | -
3OAS11M12: 11-methyl-dodecanoyl-ACPmalonyl-[acyl-carrier-protein] C-acyltransferase (decarboxylating) | 11-methyl-dodecanoyl-ACP + H+ + Malonyl-[acyl-carrier protein] → 13-methyl-3-oxo-tetra-decanoyl-ACP + acyl carrier protein + CO2 | cytosol | - | 411474.6.peg.1608 and 411474.6.peg.1737 and 411474.6.peg.1740 | -
3OAR13M14: 13-methyl-3-oxo-tetra-decanoyl-ACPNADP+ oxidoreductase | 13-methyl-3-oxo-tetra-decanoyl-ACP + H+ + NADPH ⇌ 13-methyl-3-hydroxy-tetra-decanoyl-ACP + NADP+ | cytosol | - | 411474.6.peg.1283 or 411474.6.peg.1402 or 411474.6.peg.1611 | -
3OAS120: 3-oxoacyl-[acyl-carrier-protein] synthase (n-C12:0) | Decanoyl-ACP (n-C10:0ACP) + H+ + Malonyl-[acyl-carrier protein] → 3-Oxododecanoyl-[acyl-carrier protein] + acyl carrier protein + CO2 | cytosol | 2.3.1.86 | 411474.6.peg.1608 and 411474.6.peg.1737 and 411474.6.peg.1740 | -
3OAR120: 3-oxoacyl-[acyl-carrier-protein] reductase (n-C12:0) | 3-Oxododecanoyl-[acyl-carrier protein] + H+ + NADPH ⇌ (R)-3-Hydroxydodecanoyl-[acyl-carrier protein] + NADP+ | cytosol | 1.1.1.100, 2.3.1.-, 2.3.1.85 | 411474.6.peg.1283 or 411474.6.peg.1402 or 411474.6.peg.1611 | -
3OAS12M13: 12-methyl-tridecanoyl-ACPmalonyl-[acyl-carrier-protein] C-acyltransferase (decarboxylating) | 12-methyl-tridecanoyl-ACP + H+ + Malonyl-[acyl-carrier protein] → 14-methyl-3-oxo-pentadecanoyl-ACP + acyl carrier protein + CO2 | cytosol | - | 411474.6.peg.1608 and 411474.6.peg.1737 and 411474.6.peg.1740 | -
3OAR14M15: 14-methyl-3-oxo-pentadecanoyl-ACPNADP+ oxidoreductase | 14-methyl-3-oxo-pentadecanoyl-ACP + H+ + NADPH ⇌ 14-methyl-3-hydroxy-pentadecanoyl-ACP + NADP+ | cytosol | - | 411474.6.peg.1283 or 411474.6.peg.1402 or 411474.6.peg.1611 | -
3OAS12M14: 12-methyl-tetra-decanoyl-ACPmalonyl-[acyl-carrier-protein] C-acyltransferase (decarboxylating) | 12-methyl-tetra-decanoyl-ACP + H+ + Malonyl-[acyl-carrier protein] → 14-methyl-3-oxo-hexa-decanoyl-ACP + acyl carrier protein + CO2 | cytosol | - | 411474.6.peg.1608 and 411474.6.peg.1737 and 411474.6.peg.1740 | -
3OAR14M16: 14-methyl-3-oxo-hexa-decanoyl-ACPNADP+ oxidoreductase | 14-methyl-3-oxo-hexa-decanoyl-ACP + H+ + NADPH ⇌ 14-methyl-3-hydroxy-hexa-decanoyl-ACP + NADP+ | cytosol | - | 411474.6.peg.1283 or 411474.6.peg.1402 or 411474.6.peg.1611 | -
3OAS13M14: 13-methyl-tetra-decanoyl-ACPmalonyl-[acyl-carrier-protein] C-acyltransferase (decarboxylating) | 13-methyl-tetra-decanoyl-ACP + H+ + Malonyl-[acyl-carrier protein] → 15-methyl-3-oxo-hexa-decanoyl-ACP + acyl carrier protein + CO2 | cytosol | - | 411474.6.peg.1608 and 411474.6.peg.1737 and 411474.6.peg.1740 | -
3OAR15M16: 15-methyl-3-oxo-hexa-decanoyl-ACPNADP+ oxidoreductase | 15-methyl-3-oxo-hexa-decanoyl-ACP + H+ + NADPH ⇌ 15-methyl-3-hydroxy-hexa-decanoyl-ACP + NADP+ | cytosol | - | 411474.6.peg.1283 or 411474.6.peg.1402 or 411474.6.peg.1611 | -
3OAS160: 3-oxoacyl-[acyl-carrier-protein] synthase (n-C16:0) | H+ + Malonyl-[acyl-carrier protein] + Myristoyl-ACP (n-C14:0ACP) → 3-Oxohexadecanoyl-[acyl-carrier protein] + acyl carrier protein + CO2 | cytosol | 2.3.1.86 | 411474.6.peg.1608 and 411474.6.peg.1737 and 411474.6.peg.1740 | -
3OAR160: 3-oxoacyl-[acyl-carrier-protein] reductase (n-C16:0) | 3-Oxohexadecanoyl-[acyl-carrier protein] + H+ + NADPH ⇌ R-3-hydroxypalmitoyl-[acyl-carrier protein] + NADP+ | cytosol | 1.1.1.100, 2.3.1.-, 2.3.1.85 | 411474.6.peg.1283 or 411474.6.peg.1402 or 411474.6.peg.1611 | -
3OAS180: 3-oxoacyl-[acyl-carrier-protein] synthase (n-C18:0) | H+ + Malonyl-[acyl-carrier protein] + Palmitoyl-ACP (n-C16:0ACP) → 3-Oxooctadecanoyl-[acyl-carrier protein] + acyl carrier protein + CO2 | cytosol | 2.3.1.41 | 411474.6.peg.1608 and 411474.6.peg.1737 and 411474.6.peg.1740 | -
3OAR180: 3-oxoacyl-[acyl-carrier-protein] reductase (n-C18:0) | 3-Oxooctadecanoyl-[acyl-carrier protein] + H+ + NADPH ⇌ (R)-3-Hydroxyoctadecanoyl-[acyl-carrier protein] + NADP+ | cytosol | 1.1.1.100 | 411474.6.peg.1283 or 411474.6.peg.1402 or 411474.6.peg.1611 | -
3OAS2M3: 2-methylpropionyl-ACPmalonyl-[acyl-carrier-protein] C-acyltransferase (decarboxylating) | 2-methylpropionyl-ACP,isobutyryl-ACP + H+ + Malonyl-[acyl-carrier protein] → 4-methyl-3-oxo-pentanoyl-ACP + acyl carrier protein + CO2 | cytosol | - | 411474.6.peg.1608 and 411474.6.peg.1737 and 411474.6.peg.1740 | -
3OAR4M5: 4-methyl-3-oxo-pentanoyl-ACPNADP+ oxidoreductase | 4-methyl-3-oxo-pentanoyl-ACP + H+ + NADPH ⇌ 4-methyl-3-hydroxy-pentanoyl-ACP + NADP+ | cytosol | - | 411474.6.peg.1283 or 411474.6.peg.1402 or 411474.6.peg.1611 | -
3OAS3M4: 3-methylbutanoyl-ACPmalonyl-[acyl-carrier-protein] C-acyltransferase (decarboxylating) | 3-methylbutanoyl-ACP,isovaleryl-ACP + H+ + Malonyl-[acyl-carrier protein] → 5-methyl-3-oxo-hexanoyl-ACP + acyl carrier protein + CO2 | cytosol | - | 411474.6.peg.1608 and 411474.6.peg.1737 and 411474.6.peg.1740 | -
3OAR5M6: 5-methyl-3-oxo-hexanoyl-ACPNADP+ oxidoreductase | 5-methyl-3-oxo-hexanoyl-ACP + H+ + NADPH ⇌ 5-methyl-3-hydroxy-hexanoyl-ACP + NADP+ | cytosol | - | 411474.6.peg.1283 or 411474.6.peg.1402 or 411474.6.peg.1611 | -
3OAS4M3O6: 4-methyl-3-oxo-hexanoyl-ACPmalonyl-[acyl-carrier-protein] C-acyltransferase (decarboxylating) | 2-methylbutanoyl-ACP,2-methylbutyryl-ACP + H+ + Malonyl-[acyl-carrier protein] → 4-methyl-3-oxo-hexanoyl-ACP + acyl carrier protein + CO2 | cytosol | - | 411474.6.peg.1608 and 411474.6.peg.1737 and 411474.6.peg.1740 | -
3OAR4M6: 4-methyl-3-oxo-hexanoyl-ACPNADP+ oxidoreductase | 4-methyl-3-oxo-hexanoyl-ACP + H+ + NADPH ⇌ 4-methyl-3-hydroxy-hexanoyl-ACP + NADP+ | cytosol | - | 411474.6.peg.1283 or 411474.6.peg.1402 or 411474.6.peg.1611 | -
3OAS4M5: 4-methyl-pentanoyl-ACPmalonyl-[acyl-carrier-protein] C-acyltransferase (decarboxylating) | 4-methyl-pentanoyl-ACP + H+ + Malonyl-[acyl-carrier protein] → 6-methyl-3-oxo-heptanoyl-ACP + acyl carrier protein + CO2 | cytosol | - | 411474.6.peg.1608 and 411474.6.peg.1737 and 411474.6.peg.1740 | -
3OAR6M7: 6-methyl-3-oxo-heptanoyl-ACPNADP+ oxidoreductase | 6-methyl-3-oxo-heptanoyl-ACP + H+ + NADPH ⇌ 6-methyl-3-hydroxy-heptanoyl-ACP + NADP+ | cytosol | - | 411474.6.peg.1283 or 411474.6.peg.1402 or 411474.6.peg.1611 | -
3OAS4M6: 4-methyl-hexanoyl-ACPmalonyl-[acyl-carrier-protein] C-acyltransferase (decarboxylating) | 4-methyl-hexanoyl-ACP + H+ + Malonyl-[acyl-carrier protein] → 6-methyl-3-oxo-octanoyl-ACP + acyl carrier protein + CO2 | cytosol | - | 411474.6.peg.1608 and 411474.6.peg.1737 and 411474.6.peg.1740 | -
3OAR6M8: 6-methyl-3-oxo-octanoyl-ACPNADP+ oxidoreductase | 6-methyl-3-oxo-octanoyl-ACP + H+ + NADPH ⇌ 6-methyl-3-hydroxy-octanoyl-ACP + NADP+ | cytosol | - | 411474.6.peg.1283 or 411474.6.peg.1402 or 411474.6.peg.1611 | -
3OAS5M6: 5-methyl-hexanoyl-ACPmalonyl-[acyl-carrier-protein] C-acyltransferase (decarboxylating) | 5-methyl-hexanoyl-ACP + H+ + Malonyl-[acyl-carrier protein] → 7-methyl-3-oxo-octanoyl-ACP + acyl carrier protein + CO2 | cytosol | - | 411474.6.peg.1608 and 411474.6.peg.1737 and 411474.6.peg.1740 | -
3OAR7M8: 7-methyl-3-oxo-octanoyl-ACPNADP+ oxidoreductase | 7-methyl-3-oxo-octanoyl-ACP + H+ + NADPH ⇌ 7-methyl-3-hydroxy-octanoyl-ACP + NADP+ | cytosol | - | 411474.6.peg.1283 or 411474.6.peg.1402 or 411474.6.peg.1611 | -
3OAS60: 3-oxoacyl-[acyl-carrier-protein] synthase (n-C6:0) | Butyryl-ACP (n-C4:0ACP) + H+ + Malonyl-[acyl-carrier protein] → 3-Oxohexanoyl-[acyl-carrier protein] + acyl carrier protein + CO2 | cytosol | 2.3.1.86 | 411474.6.peg.1608 and 411474.6.peg.1737 and 411474.6.peg.1740 | -
3OAR60: 3-oxoacyl-[acyl-carrier-protein] reductase (n-C6:0) | 3-Oxohexanoyl-[acyl-carrier protein] + H+ + NADPH ⇌ (R)-3-Hydroxyhexanoyl-[acyl-carrier protein] + NADP+ | cytosol | 1.1.1.100, 2.3.1.-, 2.3.1.85 | 411474.6.peg.1283 or 411474.6.peg.1402 or 411474.6.peg.1611 | -
3OAS6M7: 6-methyl-heptanoyl-ACPmalonyl-[acyl-carrier-protein] C-acyltransferase (decarboxylating) | 6-methyl-heptanoyl-ACP + H+ + Malonyl-[acyl-carrier protein] → 8-methyl-3-oxo-nonanoyl-ACP + acyl carrier protein + CO2 | cytosol | - | 411474.6.peg.1608 and 411474.6.peg.1737 and 411474.6.peg.1740 | -
3OAR8M9: 8-methyl-3-oxo-nonanoyl-ACPNADP+ oxidoreductase | 8-methyl-3-oxo-nonanoyl-ACP + H+ + NADPH ⇌ 8-methyl-3-hydroxy-nonanoyl-ACP + NADP+ | cytosol | - | 411474.6.peg.1283 or 411474.6.peg.1402 or 411474.6.peg.1611 | -
3OAS6M8: 6-methyl-octanoyl-ACPmalonyl-[acyl-carrier-protein] C-acyltransferase (decarboxylating) | 6-methyl-octanoyl-ACP + H+ + Malonyl-[acyl-carrier protein] → 8-methyl-3-oxo-decanoyl-ACP + acyl carrier protein + CO2 | cytosol | - | 411474.6.peg.1608 and 411474.6.peg.1737 and 411474.6.peg.1740 | -
3OAR8M10: 8-methyl-3-oxo-decanoyl-ACPNADP+ oxidoreductase | 8-methyl-3-oxo-decanoyl-ACP + H+ + NADPH ⇌ 8-methyl-3-hydroxy-decanoyl-ACP + NADP+ | cytosol | - | 411474.6.peg.1283 or 411474.6.peg.1402 or 411474.6.peg.1611 | -
3OAS7M8: 7-methyl-octanoyl-ACPmalonyl-[acyl-carrier-protein] C-acyltransferase (decarboxylating) | 7-methyl-octanoyl-ACP + H+ + Malonyl-[acyl-carrier protein] → 9-methyl-3-oxo-decanoyl-ACP + acyl carrier protein + CO2 | cytosol | - | 411474.6.peg.1608 and 411474.6.peg.1737 and 411474.6.peg.1740 | -
3OAR9M10: 9-methyl-3-oxo-decanoyl-ACPNADP+ oxidoreductase | 9-methyl-3-oxo-decanoyl-ACP + H+ + NADPH ⇌ 9-methyl-3-hydroxy-decanoyl-ACP + NADP+ | cytosol | - | 411474.6.peg.1283 or 411474.6.peg.1402 or 411474.6.peg.1611 | -
3OAS80: 3-oxoacyl-[acyl-carrier-protein] synthase (n-C8:0) | H+ + Hexanoyl-ACP (n-C6:0ACP) + Malonyl-[acyl-carrier protein] → 3-Oxooctanoyl-[acyl-carrier protein] + acyl carrier protein + CO2 | cytosol | 2.3.1.86 | 411474.6.peg.1608 and 411474.6.peg.1737 and 411474.6.peg.1740 | -
3OAR80: 3-oxoacyl-[acyl-carrier-protein] reductase (n-C8:0) | 3-Oxooctanoyl-[acyl-carrier protein] + H+ + NADPH ⇌ (R)-3-Hydroxyoctanoyl-[acyl-carrier protein] + NADP+ | cytosol | 1.1.1.100, 2.3.1.-, 2.3.1.85 | 411474.6.peg.1283 or 411474.6.peg.1402 or 411474.6.peg.1611 | -
3OAS8M10: 8-methyl-decanoyl-ACPmalonyl-[acyl-carrier-protein] C-acyltransferase (decarboxylating) | 8-methyl-decanoyl-ACP + H+ + Malonyl-[acyl-carrier protein] → 10-methyl-3-oxo-dodecanoyl-ACP + acyl carrier protein + CO2 | cytosol | - | 411474.6.peg.1608 and 411474.6.peg.1737 and 411474.6.peg.1740 | -
3OAR10M12: 10-methyl-3-oxo-dodecanoyl-ACPNADP+ oxidoreductase | 10-methyl-3-oxo-dodecanoyl-ACP + H+ + NADPH ⇌ 10-methyl-3-hydroxy-dodecanoyl-ACP + NADP+ | cytosol | - | 411474.6.peg.1283 or 411474.6.peg.1402 or 411474.6.peg.1611 | -
3OAS8M9: 8-methyl-nonanoyl-ACPmalonyl-[acyl-carrier-protein] C-acyltransferase (decarboxylating) | 8-methyl-nonanoyl-ACP + H+ + Malonyl-[acyl-carrier protein] → 10-methyl-3-oxo-undecanoyl-ACP + acyl carrier protein + CO2 | cytosol | - | 411474.6.peg.1608 and 411474.6.peg.1737 and 411474.6.peg.1740 | -
3OAR10M11: 10-methyl-3-oxo-undecanoyl-ACPNADP+ oxidoreductase | 10-methyl-3-oxo-undecanoyl-ACP + H+ + NADPH ⇌ 10-methyl-3-hydroxy-undecanoyl-ACP + NADP+ | cytosol | - | 411474.6.peg.1283 or 411474.6.peg.1402 or 411474.6.peg.1611 | -
3OAS9M10: 9-methyl-decanoyl-ACPmalonyl-[acyl-carrier-protein] C-acyltransferase (decarboxylating) | 9-methyl-decanoyl-ACP + H+ + Malonyl-[acyl-carrier protein] → 11-methyl-3-oxo-dodecanoyl-ACP + acyl carrier protein + CO2 | cytosol | - | 411474.6.peg.1608 and 411474.6.peg.1737 and 411474.6.peg.1740 | -
3OAR11M12: 11-methyl-3-oxo-dodecanoyl-ACPNADP+ oxidoreductase | 11-methyl-3-oxo-dodecanoyl-ACP + H+ + NADPH ⇌ 11-methyl-3-hydroxy-dodecanoyl-ACP + NADP+ | cytosol | - | 411474.6.peg.1283 or 411474.6.peg.1402 or 411474.6.peg.1611 | -
ECOAH1R: 3-hydroxyacyl-CoA ((R)-3-hydroxybutanoyl-CoA) | (R)-3-hydroxybutanoyl-CoA(4-) ⇌ crotonoyl-CoA(4-) + H2O | cytosol | - | 411474.6.peg.2035 | -
ECOAH1: 3-hydroxyacyl-CoA dehydratase (3-hydroxybutanoyl-CoA) | (S)-3-hydroxybutanoyl-CoA(4-) ⇌ crotonoyl-CoA(4-) + H2O | cytosol | 4.2.1.150, 4.2.1.17, 4.2.1.55 | - | -
FACOAL140: fatty-acid--CoA ligase (tetradecanoate) | ATP + CoA + tetradecanoate (n-C14:0) ⇌ AMP + Diphosphate + Tetradecanoyl-CoA (n-C14:0CoA) | cytosol | - | 411474.6.peg.1876 or 411474.6.peg.2195 or 411474.6.peg.772 | -
FACOAL160: fatty-acid--CoA ligase (hexadecanoate) | ATP + CoA + Hexadecanoate (n-C16:0) ⇌ AMP + Palmitoyl-CoA (n-C16:0CoA) + Diphosphate | cytosol | 6.2.1.3 | 411474.6.peg.1876 or 411474.6.peg.2195 or 411474.6.peg.772 | -
FACOAL161: Fatty-Acid- Coenzyme A Ligase (Hexadecenoate) | ATP + CoA + Hexadecenoate (n-C16:1) ⇌ AMP + Hexadecenoyl-CoA (n-C16:1CoA) + Diphosphate | cytosol | - | 411474.6.peg.1876 or 411474.6.peg.2195 or 411474.6.peg.772 | -
FACOAL180: fatty-acid--CoA ligase (octadecanoate) | ATP + CoA + octadecanoate (n-C18:0) ⇌ AMP + Diphosphate + Stearoyl-CoA (n-C18:0CoA) | cytosol | 6.2.1.3 | 411474.6.peg.1876 or 411474.6.peg.2195 or 411474.6.peg.772 | -
FACOAL181: fatty-acid--CoA ligase (octadecenoate) | ATP + CoA + octadecenoate (n-C18:1) ⇌ AMP + Octadecenoyl-CoA (n-C18:1CoA) + Diphosphate | cytosol | - | 411474.6.peg.1876 or 411474.6.peg.2195 or 411474.6.peg.772 | -
FACOALAI15: fatty-acid--CoA ligase (ANTEISO15) | ATP + CoA + Fatty acid (Anteiso-C15:0) ⇌ fa4coa,Anteiso-C15:0 CoA Anteisopentadecanoyl-CoA + AMP + Diphosphate | cytosol | - | 411474.6.peg.1876 or 411474.6.peg.2195 or 411474.6.peg.772 | -
FACOALAI17: fatty-acid--CoA ligase (ANTEISO17) | ATP + CoA + Fatty acid (Anteiso-C17:0) ⇌ fa12coa,Anteiso-C17:0 CoA Anteisoheptadecanoyl-CoA + AMP + Diphosphate | cytosol | - | 411474.6.peg.1876 or 411474.6.peg.2195 or 411474.6.peg.772 | -
FACOALI14: fatty-acid--CoA ligase (ISO14) | ATP + CoA + Fatty acid (Iso-C14:0) ⇌ AMP + fa1coa,Iso-C14:0 CoA Isotetradecanoyl-CoA + Diphosphate | cytosol | - | 411474.6.peg.1876 or 411474.6.peg.2195 or 411474.6.peg.772 | -
FACOALI15: fatty-acid--CoA ligase (ISO15) | ATP + CoA + Fatty acid (Iso-C15:0) ⇌ AMP + fa3coa,Iso-C15:0 CoA Isopentadecanoyl-CoA + Diphosphate | cytosol | - | 411474.6.peg.1876 or 411474.6.peg.2195 or 411474.6.peg.772 | -
FACOALI16: fatty-acid--CoA ligase (ISO16) | ATP + CoA + Fatty acid (iso-C16:0) ⇌ AMP + fa6coa,Iso-C16:0 CoA Isohexadecanoyl-CoA + Diphosphate | cytosol | - | 411474.6.peg.1876 or 411474.6.peg.2195 or 411474.6.peg.772 | -
FACOALI17: fatty-acid--CoA ligase (ISO17) | ATP + CoA + Fatty acid (Iso-C17:0) ⇌ AMP + fa11coa, Iso-C17:0 CoA Isoheptadecanoyl-CoA + Diphosphate | cytosol | - | 411474.6.peg.1876 or 411474.6.peg.2195 or 411474.6.peg.772 | -
HACD1: 3-hydroxyacyl-CoA dehydrogenase (acetoacetyl-CoA) | Acetoacetyl-CoA + H+ + NADH ⇌ (S)-3-hydroxybutanoyl-CoA(4-) + NAD+ | cytosol | 1.1.1.35 | - | -
KAS14: beta-ketoacyl-ACP synthase | Acetyl-ACP + H+ + Malonyl-[acyl-carrier protein] → acyl carrier protein + Acetoacetyl-ACP + CO2 | cytosol | 2.3.1.-, 2.3.1.179, 2.3.1.180 | 411474.6.peg.1608 and 411474.6.peg.1737 and 411474.6.peg.1740 | -
3OAR40: 3-oxoacyl-[acyl-carrier-protein] reductase (n-C4:0) | Acetoacetyl-ACP + H+ + NADPH ⇌ (3R)-3-Hydroxyacyl-[acyl-carrier protein] + NADP+ | cytosol | 1.1.1.100 | 411474.6.peg.1283 or 411474.6.peg.1402 or 411474.6.peg.1611 | -
KAS_HP: 3-hydroxy-palmetoyl-ACP synthesis | 2 H+ + Malonyl-[acyl-carrier protein] + Myristoyl-ACP (n-C14:0ACP) + NADPH → R-3-hydroxypalmitoyl-[acyl-carrier protein] + acyl carrier protein + CO2 + NADP+ | cytosol | - | - | -

Genes: 411474.6.peg.1283, 411474.6.peg.1402, 411474.6.peg.1611, 411474.6.peg.1608, 411474.6.peg.1737, 411474.6.peg.1740, 411474.6.peg.2035, 411474.6.peg.1876, 411474.6.peg.2195, 411474.6.peg.772